Lactobacillus acidophilus DSM 9126 (Tjmoutinho/Lactobacillus), a genome-scale metabolic model of Lactobacillus acidophilus DSM 9126: subsystems with one or two reactions
The model file names no subsystems; reactions are grouped by the subsystem or pathway that their identifiers have in BiGG, VMH, KEGG or MetaCyc, so a group may be only a fragment of its pathway.

1. trans-2-Methyl-5-isopropylhexa-2,5-dienal dehydrogenase, EC 1.2.1.-
   H2O + NAD + trans-2-Methyl-5-isopropylhexa-2,5-dienal ⇌ NADH + 2 H+ + trans-2-Methyl-5-isopropylhexa-2,5-dienoic acid  (cytosol)
   Genes: 1226676_._3_._peg_._479
2. cis-2-Methyl-5-isopropylhexa-2,5-dienal dehydrogenase, EC 1.2.1.-
   H2O + NAD + cis-2-Methyl-5-isopropylhexa-2,5-dienal ⇌ NADH + 2 H+ + cis-2-Methyl-5-isopropylhexa-2,5-dienoic acid  (cytosol)
   Genes: 1226676_._3_._peg_._479
Subsystem: Limonene and pinene degradation

1. S-ribosylhomocysteine lyase, EC 4.4.1.21
   S-Ribosylhomocysteine → Homocysteine + 4-5-dihydroxy-2-3-pentanedione  (cytosol)
   Genes: 1226676_._3_._peg_._733 or 1226676_._3_._peg_._741
Subsystem: S-adenosyl-L-methionine cycle I

1. ATP:D-fructose-6-phosphate 1-phosphotransferase, EC 2.7.1.11
   ATP + D-fructose-6-phosphate ⇌ ADP + H+ + D-fructose-1,6-bisphosphate  (cytosol)
   Genes: 1226676_._3_._peg_._569 or (1226676_._3_._peg_._1548 or 1226676_._3_._peg_._1549)
2. D-fructose-1,6-bisphosphate D-glyceraldehyde-3-phosphate-lyase (glycerone-phosphate-forming), EC 4.1.2.13
   D-fructose-1,6-bisphosphate ⇌ Glycerone-phosphate + Glyceraldehyde3-phosphate  (cytosol)
   Genes: 1226676_._3_._peg_._1214
Subsystem: Methane metabolism

1. diphosphate phosphohydrolase, EC 3.6.1.1
   H2O + PPi → 2 Phosphate + H+  (cytosol)
   Genes: 1226676_._3_._peg_._776
Subsystem: (aminomethyl)phosphonate degradation

1. N-Acetyl-beta-alanine amidohydrolase, EC 3.5.1.21
   H2O + N-Acetyl-beta-alanine ⇌ Acetate + beta-Alanine  (cytosol)
   Genes: 1226676_._3_._peg_._1709
Subsystem: beta-Alanine metabolism

1. CTP:ethanolamine-phosphate cytidylyltransferase, EC 2.7.7.14
   CTP + Ciliatine ⇌ PPi + H+ + CMPciliatine  (cytosol)
   Genes: 1226676_._3_._peg_._1150
Subsystem: Phosphonate and phosphinate metabolism

1. ATP:acetate phosphotransferase, EC 2.7.2.1, 2.7.2.15
   ATP + Acetate ⇌ ADP + Acetylphosphate  (cytosol)
   Genes: 1226676_._3_._peg_._1113 or 1226676_._3_._peg_._115 or 1226676_._3_._peg_._1480 or 1226676_._3_._peg_._364
2. acetyl-CoA:phosphate acetyltransferase, EC 2.3.1.8
   Phosphate + Acetyl-CoA ⇌ CoA + Acetylphosphate  (cytosol)
   Genes: 1226676_._3_._peg_._333
Subsystem: Taurine and hypotaurine metabolism

1. N-(D-1-carboxyethyl)-beta-alanine:NAD+ oxidoreductase (beta-alanine-forming), EC 1.5.1.26
   H2O + NAD + beta-Alanopine ⇌ NADH + Pyruvate + H+ + beta-Alanine  (cytosol)
   Genes: 1226676_._3_._peg_._520
Subsystem: pyruvate fermentation to opines

1. acetaldehyde:NAD+ oxidoreductase (CoA-acetylating), EC 1.2.1.10
   NAD + CoA + Acetaldehyde ⇌ NADH + Acetyl-CoA + H+  (cytosol)
   Genes: 1226676_._3_._peg_._113
2. L-phenylalanine carboxy-lyase (phenylethylamine-forming), EC 4.1.1.28, 4.1.1.53
   L-Phenylalanine + H+ → CO2 + Phenethylamine  (cytosol)
   Genes: 1226676_._3_._peg_._742
Subsystem: Phenylalanine metabolism

1. Acetyl-CoA:acetyl-CoA C-acetyltransferase, EC 2.3.1.9
   2 Acetyl-CoA ⇌ CoA + Acetoacetyl-CoA  (cytosol)
   Genes: 1226676_._3_._peg_._257 or 1226676_._3_._peg_._257
2. primary_alcohol:NAD+ oxidoreductase, EC 1.1.1.1, 1.1.1.71
   NAD + 1-Alcohol ⇌ NADH + H+ + RCHO  (cytosol)
   Genes: 1226676_._3_._peg_._113 or 1226676_._3_._peg_._763
Subsystem: Fatty Acid Degradation

1. L-Citrulline N5-carbamoyldihydrolase, EC 3.5.1.20
   H2O + 2 H+ + Citrulline ⇌ CO2 + NH3 + Ornithine  (cytosol)
   Genes: 1226676_._3_._peg_._512 or 1226676_._3_._peg_._730
Subsystem: L-proline biosynthesis II (from arginine)

1. UDP-N-acetyl-D-mannosamine:N-acetyl-beta-D-glucosaminyldiphosphoundecaprenol beta-1,4-N-acetylmannosaminyltransferase, EC 2.4.1.187
   UDP-N-acetyl-D-mannosamine + Undecaprenyl diphospho N-acetyl-glucosamine ⇌ UDP + N-Acetyl-beta-D-mannosaminyl-1,4-N-acetyl-D- glucosaminyldiphosphoundecaprenol  (cytosol)
   Genes: 1226676_._3_._peg_._154
Subsystem: poly(ribitol phosphate) wall teichoic acid biosynthesis I (B. subtilis)

1. rxn07312, EC 2.1.1.41
   S-Adenosyl-L-methionine + Cycloartenol ⇌ S-Adenosyl-homocysteine + H+ + 24-Methylenecycloartanol  (cytosol)
   Genes: 1226676_._3_._peg_._519
2. S-Adenosyl-L-methionine:zymosterol C-methyltransferase, EC 2.1.1.41
   S-Adenosyl-L-methionine + Zymosterol ⇌ S-Adenosyl-homocysteine + H+ + Fecosterol  (cytosol)
   Genes: 1226676_._3_._peg_._519
Subsystem: Steroid biosynthesis

1. sucrose:sucrose 1'-beta-D-fructosyltransferase, EC 2.4.1.99
   2 Sucrose ⇌ D-Glucose + 1F-beta-D-Fructosylsucrose  (cytosol)
   Genes: 1226676_._3_._peg_._156
Subsystem: fructan biosynthesis

1. glycerol transport in/out via diffusion reversible
   Glycerol [cytosol] ⇌ Glycerol [extracellular]
   Genes: 1226676_._3_._peg_._1065 or 1226676_._3_._peg_._1211
Subsystem: glycerol degradation I

1. ATP:3'-dephospho-CoA 5-triphosphoribosyltransferase, EC 2.4.2.52, 2.7.8.25
   ATP + Dephospho-CoA ⇌ Adenine + 2'-(5''-triphosphoribosyl)-3'-dephospho-CoA  (cytosol)
   Genes: 1226676_._3_._peg_._392
Subsystem: citrate lyase activation

1. rxn03762, EC 2.5.1.66
   L-Arginine + Glyceraldehyde3-phosphate ⇌ Phosphate + H+ + L-N2-(2-Carboxyethyl)arginine  (cytosol)
   Genes: 1226676_._3_._peg_._1793
Subsystem: Clavulanic acid biosynthesis

1. ATP:riboflavin 5'-phosphotransferase, EC 2.7.1.26
   ATP + Riboflavin ⇌ ADP + FMN + H+  (cytosol)
   Genes: 1226676_._3_._peg_._892 and 1226676_._3_._peg_._892
2. ATP:FMN adenylyltransferase, EC 2.7.7.2
   ATP + FMN → PPi + FAD  (cytosol)
   Genes: 1226676_._3_._peg_._892 and 1226676_._3_._peg_._892
Subsystem: Riboflavin metabolism

1. acetyl-CoA:acetoacetyl-CoA C-acetyltransferase (thioester-hydrolysing, carboxymethyl-forming), EC 2.3.3.10, 4.1.3.5
   H2O + Acetyl-CoA + Acetoacetyl-CoA → CoA + H+ + HMG-CoA  (cytosol)
   Genes: 1226676_._3_._peg_._259
Subsystem: Synthesis and degradation of ketone bodies

1. rxn07261, EC 2.7.8.1
   CMP + 2 H+ + Plasmenylethanolamine ⇌ CDPethanolamine + 1-Alkenyl-2-acylglycerol  (cytosol)
   Genes: 1226676_._3_._peg_._429
2. CDPethanolamine:1-alkyl-2-acylglycerol ethanolaminephosphotransferase, EC 2.7.8.1
   CDPethanolamine + 1-Alkyl-2-acylglycerol ⇌ CMP + 2 H+ + 1-Alkyl-2-acylglycerophosphoethanolamine  (cytosol)
   Genes: 1226676_._3_._peg_._429
Subsystem: Ether lipid metabolism

1. UDP galactose:undecaprenyl-phosphate galactose phosphotransferase, EC 2.7.8.6
   UDP-galactose + Undecaprenylphosphate ⇌ UMP + alpha-D-Galactosyl-diphosphoundecaprenol  (cytosol)
   Genes: 1226676_._3_._peg_._1350
Subsystem: succinoglycan biosynthesis

1. rxn03921, EC 1.2.1.-
   H2O + NAD + 1-Hydroxy-2-naphthaldehyde ⇌ NADH + 2 H+ + 1-Hydroxy-2-naphthoate  (cytosol)
   Genes: 1226676_._3_._peg_._479
2. 2-formylbenzoate:NAD+ oxidoreductase, EC 1.2.1.78
   H2O + NAD + o-Formylbenzoic acid ⇌ NADH + 2 H+ + Phthalate  (cytosol)
   Genes: 1226676_._3_._peg_._479
Subsystem: Polycyclic aromatic hydrocarbon degradation

1. 6-Amino-2-oxohexanoate cyclation
   2-Oxo-6-aminocaproate → H2O + H+ + delta1-Piperideine-2-carboxylate  (cytosol)
Subsystem: Lysine degradation

1. S-Adenosyl-L-methionine:5,7,4'-trihydroxyflavone 4'-O-methyltransferase, EC 2.1.1.75
   S-Adenosyl-L-methionine + Apigenin ⇌ S-Adenosyl-homocysteine + H+ + Acacetin  (cytosol)
   Genes: 1226676_._3_._peg_._911
Subsystem: Flavone and flavonol biosynthesis

1. (R)-Acetoin racemase, EC 5.1.2.4
   ACTN ⇌ (S)-Acetoin  (cytosol)
   Genes: 1226676_._3_._peg_._949
Subsystem: Butanoate metabolism

1. ATP:streptomycin 6-phosphotransferase, EC 2.7.1.72
   ATP + Streptomycin ⇌ ADP + Streptomycin 6-phosphate  (cytosol)
   Genes: 1226676_._3_._peg_._1548 or 1226676_._3_._peg_._1549
Subsystem: Streptomycin biosynthesis

1. Farnesyl diphosphate:Isopentenyl diphosphate farnesyl cistransferase, EC 2.5.1.-
   Isopentenyldiphosphate + Farnesyldiphosphate → PPi + H+ + trans,trans,cis-Geranylgeranyl diphosphate  (cytosol)
   Genes: 1226676_._3_._peg_._904
Subsystem: rubber biosynthesis

1. dimethylallyl-diphosphate:leachianone-G 2''-dimethylallyltransferase, EC 2.5.1.71
   DMAPP + Leachianone G ⇌ PPi + H+ + Sophoraflavanone G  (cytosol)
   Genes: 1226676_._3_._peg_._1123
Subsystem: sophoraflavanone G biosynthesis

1. Phosphoenolpyruvate:glycerone phosphotransferase, EC 2.7.1.121
   Phosphoenolpyruvate + Glycerone ⇌ Pyruvate + Glycerone-phosphate  (cytosol)
   Genes: 1226676_._3_._peg_._1064 or 1226676_._3_._peg_._1064 or 1226676_._3_._peg_._1063 or 1226676_._3_._peg_._1062
Subsystem: glycerol degradation V

1. rxn11040, EC 1.1.1.343, 1.1.1.44
   NAD + 6-Phospho-D-gluconate ⇌ NADH + CO2 + D-Ribulose5-phosphate  (cytosol)
   Genes: 1226676_._3_._peg_._1568
Subsystem: heterolactic fermentation

1. F(1)-ATPase, EC 3.6.3.14, 7.1.2.2
   ADP [cytosol] + Phosphate [cytosol] + 4 H+ [extracellular] ⇌ H2O [cytosol] + ATP [cytosol] + 3 H+ [cytosol]
   Genes: 1226676_._3_._peg_._396 and 1226676_._3_._peg_._397 and 1226676_._3_._peg_._398 and 1226676_._3_._peg_._399 and 1226676_._3_._peg_._400
Subsystem: ATP biosynthesis

1. alanine racemase, EC 5.1.1.1
   L-Alanine ⇌ D-Alanine  (cytosol)
   Genes: 1226676_._3_._peg_._1824 or (1226676_._3_._peg_._1424 or 1226676_._3_._peg_._182)
2. D-AlanineD-Alanine ligase (ADP-forming), EC 6.3.2.4
   ATP + 2 D-Alanine → ADP + Phosphate + H+ + Ala-Ala  (cytosol)
Subsystem: D-Alanine metabolism

1. (S)-malate hydro-lyase (fumarate-forming), EC 4.2.1.2
   L-Malate ⇌ H2O + Fumarate  (cytosol)
   Genes: 1226676_._3_._peg_._525
Subsystem: Citrate cycle (TCA cycle)

1. CTP:3-deoxy-D-manno-octulosonate cytidylyltransferase, EC 2.7.7.38
   CTP + KDO → PPi + H+ + CMP-KDO  (cytosol)
   Genes: 1226676_._3_._peg_._903
Subsystem: Lipopolysaccharide biosynthesis

1. D-lactate dehydrogenase, EC 1.1.-.-, 1.1.2.4, 1.1.5.-
   D-Lactate + Ubiquinone-8 → Pyruvate + Ubiquinol-8  (cytosol)
   Genes: 1226676_._3_._peg_._1629
Subsystem: superpathway of methylglyoxal degradation

1. dihydronicotinamide adenine dinucleotide-coenzyme Q reductase, EC 1.6.5.2, 1.6.5.3, 1.6.5.9
   NADH + H+ + Ubiquinone-8 → NAD + Ubiquinol-8  (cytosol)
   Genes: 1226676_._3_._peg_._1233 or 1226676_._3_._peg_._1234
Subsystem: aerobic respiration I (cytochrome c)

1. 2'-hydroxybiphenyl-2-sulfinate sulfohydrolase, EC 3.13.1.3
   H2O + 2'-Hydroxybiphenyl-2-sulfinate ⇌ Sulfite + 2-Biphenylol  (cytosol)
   Genes: 1226676_._3_._peg_._1479
Subsystem: dibenzothiophene desulfurization

1. 3-Ketolactose galactohydrolase, EC 3.2.1.23
   H2O + 3-Ketolactose ⇌ beta-D-Glucose + 3-Keto-beta-D-galactose  (cytosol)
   Genes: 1226676_._3_._peg_._1087 or 1226676_._3_._peg_._992
Subsystem: lactose degradation II

1. violaxanthin-neoxanthin isomerase (epoxide-opening), EC 5.3.99.9
   Violaxanthin ⇌ Neoxanthin  (cytosol)
   Genes: 1226676_._3_._peg_._1745 or 1226676_._3_._peg_._1896
2. violaxanthin-neoxanthin isomerase (epoxide-opening), EC 5.3.99.9
   9'-cis-Neoxanthin ⇌ 9-cis-Violaxanthin  (cytosol)
   Genes: 1226676_._3_._peg_._1745 or 1226676_._3_._peg_._1896
Subsystem: Carotenoid biosynthesis

1. (Z)-phenylacetaldehyde-oxime hydro-lyase, EC 4.99.1.7
   (Z)-Phenylacetaldehyde oxime ⇌ H2O + Benzyl cyanide  (cytosol)
   Genes: 1226676_._3_._peg_._1824
Subsystem: Cyanoamino acid metabolism

1. Trichloroethanol:NAD+ oxidoreductase, EC 1.1.1.1
   NADH + H+ + Chloral hydrate ⇌ H2O + NAD + Trichloroethanol  (cytosol)
   Genes: 1226676_._3_._peg_._113 or 1226676_._3_._peg_._763
Subsystem: Metabolism of xenobiotics by cytochrome P450

1. ATP:glycerol 3-phosphotransferase, EC 2.7.1.30
   ATP + Glycerol ⇌ ADP + H+ + Glycerol-3-phosphate  (cytosol)
   Genes: 1226676_._3_._peg_._1486
2. Glycerol:NAD+ oxidoreductase, EC 1.1.1.-, 1.1.1.1, 1.1.1.21
   NAD + Glycerol ⇌ NADH + H+ + D-Glyceraldehyde  (cytosol)
   Genes: 1226676_._3_._peg_._113 or 1226676_._3_._peg_._763
Subsystem: Glycerolipid metabolism

1. rxn07493, EC 2.7.7.-, 2.7.7.69
   Phosphate + H+ + GDP-L-galactose ⇌ GDP + L-Galactose 1-phosphate  (cytosol)
   Genes: 1226676_._3_._peg_._585
Subsystem: Ascorbate and aldarate metabolism

1. CMP-N-acetylneuraminate:alpha-N-acetylneuraminyl-2,3-beta-D-galactoside alpha-2,8-N-acetylneuraminyltransferase, EC 2.4.99.8
   CMP-N-acetylneuraminate + GM3 ⇌ CMP + H+ + GD3  (cytosol)
   Genes: 1226676_._3_._peg_._961
2. D-Galactosyl-N-acetyl-D-galactosaminyl-(N-acetylneuraminyl)-D- galactosyl-D-glucosylceramide galactohydrolase, EC 3.2.1.23
   H2O + GM1 ⇌ Galactose + GM2  (cytosol)
   Genes: 1226676_._3_._peg_._1087 or 1226676_._3_._peg_._992
Subsystem: Glycosphingolipid biosynthesis - ganglio series

1. 4-Carboxymuconolactone carboxy-lyase, EC 4.1.1.44
   H+ + 4-Carboxymuconolactone → CO2 + 3-oxoadipate-enol-lactone  (cytosol)
   Genes: 1226676_._3_._peg_._116 or 1226676_._3_._peg_._1225
2. 4-hydroxybenzoate,NADH:oxygen oxidoreductase (1-hydroxylating, decarboxylating), EC 1.14.13.64
   H2O + NAD + CO2 + Quinol → NADH + O2 + 2 H+ + 4-Hydroxybenzoate  (cytosol)
Subsystem: Benzoate degradation

1. S-methylmethionine homocysteine transmethylase, EC 2.1.1.10
   Homocysteine + S-Methyl-L-methionine ⇌ 2 L-Methionine + H+  (cytosol)
   Genes: 1226676_._3_._peg_._615
Subsystem: L-methionine salvage from L-homocysteine

1. rxn02604, EC 3.2.1.119
   Mandelonitrile + Vicianose ⇌ H2O + (R)-Vicianin  (cytosol)
   Genes: 1226676_._3_._peg_._1304
Subsystem: vicianin bioactivation

1. rxn04658, EC 1.2.1.-
   NADPH + H+ + N2-Acetyl-L-aminoadipyl-delta-phosphate → NADP + Phosphate + N2-Acetyl-L-aminoadipate semialdehyde  (cytosol)
   Genes: 1226676_._3_._peg_._479
Subsystem: L-lysine biosynthesis V

1. 5-fluorouridine monophosphate:diphosphate phospho-alpha-D-ribosyl-transferase, EC 2.4.2.10
   PRPP + 5-FU ⇌ PPi + 5-Fluorouridine monophosphate  (cytosol)
   Genes: 1226676_._3_._peg_._1172
2. 5'-deoxy-5-fluorocytidine aminohydrolase, EC 3.5.4.5
   H2O + H+ + 5'-Deoxy-5-fluorocytidine ⇌ NH3 + Doxifluridine  (cytosol)
   Genes: 1226676_._3_._peg_._964
Subsystem: Drug metabolism - other enzymes

1. methyloxaloacetate carboxy-lyase (2-oxobutanoate-forming), EC 4.1.1.3
   CO2 + 2-Oxobutyrate ⇌ H+ + Methyloxaloacetate  (cytosol)
   Genes: 1226676_._3_._peg_._815
Subsystem: C5-Branched dibasic acid metabolism

1. ATP:Sedoheptulose 7-phosphate 1-phosphotransferase, EC 2.7.1.11
   ATP + Sedoheptulose7-phosphate ⇌ ADP + H+ + Sedoheptulose 1,7-bisphosphate  (cytosol)
   Genes: 1226676_._3_._peg_._569 or (1226676_._3_._peg_._1548 or 1226676_._3_._peg_._1549)
Subsystem: sedoheptulose bisphosphate bypass

1. D-glucose-6-phosphate:NADP+ 1-oxidoreductase, EC 1.1.1.363, 1.1.1.49
   NADP + D-glucose-6-phosphate ⇌ NADPH + H+ + 6-phospho-D-glucono-1-5-lactone  (cytosol)
   Genes: 1226676_._3_._peg_._69
Subsystem: pentose phosphate pathway (oxidative branch) I

1. 7,8-dihydropteroate:L-glutamate ligase (ADP-forming), EC 6.3.2.12, 6.3.2.17
   ATP + L-Glutamate + Dihydropteroate → ADP + Phosphate + H+ + Dihydrofolate  (cytosol)
   Genes: 1226676_._3_._peg_._417 and 1226676_._3_._peg_._417
2. Tetrahydrofolate:L-glutamate gamma-ligase (ADP-forming), EC 6.3.2.17
   ATP + L-Glutamate + Tetrahydrofolate → ADP + Phosphate + H+ + THF-L-glutamate  (cytosol)
   Genes: 1226676_._3_._peg_._417 and 1226676_._3_._peg_._417
Subsystem: Folate biosynthesis

1. S-adenosyl-L-methionine:S-adenosyl-L-methionine 3-amino-3-carboxypropyltransferase, EC 2.5.1.43
   3 S-Adenosyl-L-methionine ⇌ 4 H+ + 3 5-Methylthioadenosine + Nicotianamine  (cytosol)
   Genes: 1226676_._3_._peg_._878
Subsystem: 2'-deoxymugineic acid phytosiderophore biosynthesis

1. D-Arabinonate hydro-lyase, EC 4.2.1.5
   D-Arabinonate ⇌ H2O + 2-Dehydro-3-deoxy-D-xylonate  (cytosol)
   Genes: 1226676_._3_._peg_._192 or 1226676_._3_._peg_._281
Subsystem: superpathway of pentose and pentitol degradation

1. fatty-acyl-ACP hydrolase, EC 3.1.2.14
   ocdca + ACP → H2O + Octadecanoyl-ACP  (cytosol)
2. FabH, EC 2.3.1.180
   CoA + CO2 + Acetoacetyl-ACP → Acetyl-CoA + Malonyl-acyl-carrierprotein-  (cytosol)
Subsystem: Fatty acid biosynthesis

1. 1,4-dihydroxy-2-naphthoate octaprenyltransferase, EC 2.5.1.74
   1-4-Dihydroxy-2-naphthoate + Farnesylfarnesylgeraniol → CO2 + PPi + 2-Demethylmenaquinol 8  (cytosol)
2. S-adenosylmethione:2-demthylmenaquinole methyltransferase (menaquinone 8), EC 2.1.1.163
   S-Adenosyl-L-methionine + 2-Demethylmenaquinol 8 → S-Adenosyl-homocysteine + H+ + Menaquinol 8  (cytosol)
Subsystem: superpathway of chorismate metabolism

1. 4-methyl-2-oxopentanoate:NAD+ oxidoreductase (CoA-mehtylpropanoylating), EC 1.2.1.25
   NAD + CoA + 4MOP → NADH + CO2 + Isovaleryl-CoA  (cytosol)
Subsystem: L-leucine degradation I

1. (S)-3-methyl-2-oxopentanoate:NAD+ 2-oxidoreductase (CoA-methylbutanoylating), EC 1.2.1.-, 1.2.1.25
   NAD + CoA + 3MOP → NADH + CO2 + 2-Methylbutyryl-CoA  (cytosol)
Subsystem: L-isoleucine degradation I

1. UDP-N-acetyl-D-glucosamine:undecaprenyl-phosphate N-acetyl-D-glucosamine phosphotransferase, EC 2.7.8.33
   UDP-N-acetylglucosamine + Undecaprenylphosphate → UMP + Undecaprenyl diphospho N-acetyl-glucosamine  (cytosol)
Subsystem: enterobacterial common antigen biosynthesis